One subsystem of Coccomyxa_subellipsoidea_C-169_SEED_model (dengxiao01/model_contorl), a genome-scale metabolic model of Coccomyxa subellipsoidea: 4 reactions and 5 genes.
The model file names no subsystems; reactions are grouped by the subsystem or pathway that their identifiers have in BiGG, VMH, KEGG or MetaCyc, so a group may be only a fragment of its pathway.

1. UTP:alpha-D-glucose-1-phosphate uridylyltransferase, EC 2.7.7.9
   UTP + Glucose-1-phosphate <-> PPi + UDP-glucose  (cytosol_0)
   Genes: 53837

2. UDP glucose NAD plus 6 oxidoreductase, EC 1.1.1.22
   H2O + 2 NAD + UDP-glucose <-> 2 NADH + 3 H+ + UDPglucuronate  (cytosol_0)
   Genes: 23305 or 24270

3. UTP:1-phospho-alpha-D-glucuronate uridylyltransferase, EC 2.7.7.44
   UTP + 1-Phospho-alpha-D-glucuronate <-> PPi + UDPglucuronate  (cytosol_0)
   Genes: 53808

4. ATP:D-glucuronate 1-phosphotransferase, EC 2.7.1.43
   ATP + beta-D-Glucuronic acid -> ADP + H+ + 1-Phospho-alpha-D-glucuronate  (cytosol_0)
   Genes: 31580

Genes: 23305, 24270, 53837, 53808, 31580

Subsystem: Pentose and glucuronate interconversions